One subsystem of AGORA2 Cutibacterium acnes HL045PA1, a genome-scale metabolic model of Cutibacterium acnes HL045PA1, version 2.01: 21 reactions and 27 genes.

reaction | equation | compartment | EC | gene rule | PMID
aldehyde dehydrogenase (aminoacetaldehyde, nad[c]) | Aminoacetaldehyde + Water + Nicotinamide adenine dinucleotide ⇌ Glycine + 2 proton + Nicotinamide adenine dinucleotide - reduced | cytosol | 1.2.1.3 | WP_002516030.1 | -
(R)-Acetoin racemase | (R)-Acetoin ⇌ (S)-Acetoin | cytosol | - | WP_002516775.1 or HMPREF9566_RS01890 | -
2-Oxogluterate synthase | Carbon dioxide + Nicotinamide adenine dinucleotide - reduced + Succinyl-CoA → 2-Oxoglutarate + Coenzyme A + Nicotinamide adenine dinucleotide | cytosol | 1.2.4.2, 1.8.1.4, 2.3.1.61 | HMPREF9566_RS01585 or HMPREF9566_RS01585 | -
alcohol dehydrogenase (glycerol) | D-Glyceraldehyde + proton + Nicotinamide adenine dinucleotide - reduced ⇌ Glycerol + Nicotinamide adenine dinucleotide | cytosol | 1.1.1.1 | WP_002520084.1 or HMPREF9566_RS06865 or HMPREF9566_RS02490 or HMPREF9566_RS09470 or HMPREF9566_RS10660 or WP_002520445.1 | -
Dihydroxyacetone phosphotransferase | glycerone + Phosphoenolpyruvate → Dihydroxyacetone phosphate + Pyruvate | cytosol | 2.7.1.121 | HMPREF9566_RS06365 or HMPREF9566_RS06365 or HMPREF9566_RS06360 or HMPREF9566_RS06355 | -
D-Lactate Dehydrogenase | D-lactate + Nicotinamide adenine dinucleotide ⇌ proton + Nicotinamide adenine dinucleotide - reduced + Pyruvate | cytosol | 1.1.1.28 | HMPREF9566_RS06875 or HMPREF9566_RS06875 | -
pyruvate formate lyase | Coenzyme A + Pyruvate → Acetyl-CoA + Formate | cytosol | 2.3.1.54 | - | -
acetaldehyde dehydrogenase (acetylating) | Acetaldehyde + Coenzyme A + Nicotinamide adenine dinucleotide ⇌ Acetyl-CoA + proton + Nicotinamide adenine dinucleotide - reduced | cytosol | 1.2.1.10 | - | -
Acetyl-CoA:carbon-dioxide ligase (ADP-forming) | Acetyl-CoA + Carboxybiotin-carboxyl-carrier protein → Holocarboxylase (biotin covalent bound to Lys residue of apoC) + Malonyl-CoA | cytosol | 6.4.1.2 | HMPREF9566_RS00200 and HMPREF9566_RS00200 | -
Pyruvate-flavodoxin oxidoreductase (EC 1.2.7.-) | Acetyl-CoA + Carbon dioxide + Reduced ferredoxin ⇌ Coenzyme A + Oxidized ferredoxin + proton + Pyruvate | cytosol | 1.2.7.1 | HMPREF9566_RS08640 | -
pyruvate oxidase | Water + Pyruvate + Ubiquinone-8 → Acetate + Carbon dioxide + Ubiquinol-8 | cytosol | 1.2.2.2 | HMPREF9566_RS05690 | -
acetate kinase | Acetate + ATP ⇌ Acetyl phosphate + ADP | cytosol | 2.7.2.1 | - | -
phosphotransacetylase | Acetyl-CoA + hydrogenphosphate ⇌ Acetyl phosphate + Coenzyme A | cytosol | 2.3.1.8 | - | -
Pyrophosphate:acetate phosphotransferase | Acetate + Diphosphate → Acetyl phosphate + hydrogenphosphate | cytosol | - | HMPREF9566_RS04790 or WP_002515151.1 | -
pyruvate oxidase | proton + O2 + hydrogenphosphate + Pyruvate → Acetyl phosphate + Carbon dioxide + Hydrogen peroxide | cytosol | 1.2.3.3 | WP_002516994.1 | -
D-Lactate dehydrogenase irreversible | 2 Ferricytochrome c + D-lactate → 2 Ferrocytochrome C + 2 proton + Pyruvate | cytosol | 1.1.2.4, 1.1.2.5 | HMPREF9566_RS06875 | -
S lactate acetaldehyde lyase formate forming | L-lactate → Acetaldehyde + Formate | cytosol | - | HMPREF9566_RS01805 or HMPREF9566_RS10705 or WP_002520053.1 | -
D-lactate dehydrogenase | D-lactate + Ubiquinone-8 → Pyruvate + Ubiquinol-8 | cytosol | 1.1.2.4 | HMPREF9566_RS06875 | -
L-Lactate dehydrogenase, irreversible | 2 Ferricytochrome c + L-lactate → 2 Ferrocytochrome C + 2 proton + Pyruvate | cytosol | - | HMPREF9566_RS09520 or HMPREF9566_RS06385 or WP_002515491.1 or HMPREF9566_RS03410 | -
L-Lactate dehydrogenase (ubiquinone) | L-lactate + Ubiquinone-8 → Pyruvate + Ubiquinol-8 | cytosol | 1.1.2.3 | WP_002515491.1 or HMPREF9566_RS06385 or HMPREF9566_RS09520 or HMPREF9566_RS03410 | -
L-Lactate dehydrogenase (menaquinone) | L-lactate + Menaquinone 8 → Menaquinol 8 + Pyruvate | cytosol | 1.1.2.3 | HMPREF9566_RS03410 or HMPREF9566_RS09520 or WP_002515491.1 or HMPREF9566_RS06385 | -

Subsystem: Pyruvate metabolism